AGORA2 Acinetobacter baumannii AB TG2026: Cholesterol metabolism
Organism: Acinetobacter baumannii AB TG2026
3 reactions and 2 genes.

1. Dimethylallyltranstransferase, EC 2.5.1.1
   Dimethylallyl diphosphate + Isopentenyl diphosphate -> Geranyl diphosphate + Diphosphate  (cytosol)
   Genes: unknown genes and B774_RS0109335 and unknown gene

2. Geranyltranstransferase, EC 2.5.1.10
   Geranyl diphosphate + Isopentenyl diphosphate -> Farnesyl diphosphate + Diphosphate  (cytosol)
   Genes: unknown genes and B774_RS0109335 and unknown gene

3. Farnesyltranstransferase (Trans, Trans, Cis-Geranylgeranyl Diphosphate-Generating), EC 2.5.1.-
   Farnesyl diphosphate + Isopentenyl diphosphate -> Diphosphate + trans,trans,cis-Geranylgeranyl diphosphate  (cytosol)
   Genes: B774_RS0116915